Nucleotide metabolism - Campylobacter jejuni subsp. jejuni PT14
KEGG pathway cjp01232
Organism: Campylobacter jejuni subsp. jejuni PT14 (Prokaryotes > Bacteria > Campylobacterota > Campylobacter)
Projected from a reference pathway through KEGG orthologs, so not all of it need apply to this organism.
Class: Pathway map

Deoxyribonucleotide biosynthesis, ADP/GDP/CDP/UDP => dATP/dGTP/dCTP/dUTP (module M00053, complete in this genome):
1. ADP => dADP. dADP + Thioredoxin disulfide + H2O <=> Thioredoxin + ADP (R02017, EC 1.17.4.1). Catalysed by ribonucleoside-diphosphate reductase alpha chain: A911_00115; ribonucleoside-diphosphate reductase beta chain: nrdF (A911_01115).
2. dADP <=> dATP. ATP + dADP <=> ADP + dATP (R01137, EC 2.7.4.6). Catalysed by nucleoside-diphosphate kinase: ndk (A911_01605).
3. New starting compound: GDP => dGDP. dGDP + Thioredoxin disulfide + H2O <=> GDP + Thioredoxin (R02019, EC 1.17.4.1). Catalysed by ribonucleoside-diphosphate reductase alpha chain: A911_00115; ribonucleoside-diphosphate reductase beta chain: nrdF.
4. dGDP <=> dGTP. ATP + dGDP <=> ADP + dGTP (R01857, EC 2.7.4.6). Catalysed by nucleoside-diphosphate kinase: ndk.
5. New starting compound: CDP => dCDP. dCDP + Thioredoxin disulfide + H2O <=> Thioredoxin + CDP (R02024, EC 1.17.4.1). Catalysed by ribonucleoside-diphosphate reductase alpha chain: A911_00115; ribonucleoside-diphosphate reductase beta chain: nrdF.
6. dCDP <=> dCTP. ATP + dCDP <=> ADP + dCTP (R02326, EC 2.7.4.6). Catalysed by nucleoside-diphosphate kinase: ndk.
7. New starting compound: UDP <=> dUDP. dUDP + Thioredoxin disulfide + H2O <=> Thioredoxin + UDP (R02018, EC 1.17.4.1). Catalysed by ribonucleoside-diphosphate reductase alpha chain: A911_00115; ribonucleoside-diphosphate reductase beta chain: nrdF.
8. dUDP <=> dUTP. ATP + dUDP <=> ADP + dUTP (R02331, EC 2.7.4.6). Catalysed by nucleoside-diphosphate kinase: ndk.

Guanine ribonucleotide biosynthesis, IMP => GDP,GTP (module M00050, complete in this genome):
1. IMP => Xanthosine 5'-phosphate. IMP + NAD+ + H2O <=> Xanthosine 5'-phosphate + NADH + H+ (R01130, EC 1.1.1.205). Catalysed by IMP dehydrogenase: A911_05120.
2. Xanthosine 5'-phosphate => GMP. ATP + Xanthosine 5'-phosphate + Ammonia <=> AMP + Diphosphate + GMP (R01230, EC 6.3.5.2). Catalysed by GMP synthase (glutamine-hydrolysing): A911_06060. Alternatively: ATP + Xanthosine 5'-phosphate + L-Glutamine + H2O <=> AMP + Diphosphate + GMP + L-Glutamate (R01231, EC 6.3.5.2). Catalysed by GMP synthase (glutamine-hydrolysing): A911_06060.
3. GMP <=> GDP. ATP + GMP <=> ADP + GDP (R00332, EC 2.7.4.8). Catalysed by guanylate kinase: gmk (A911_05705).
4. GDP <=> GTP. ATP + GDP <=> ADP + GTP (R00330, EC 2.7.4.6). Catalysed by nucleoside-diphosphate kinase: ndk.

Pyrimidine ribonucleotide biosynthesis, UMP => UDP/UTP,CDP/CTP (module M00052, complete in this genome):
1. UMP <=> UDP. ATP + UMP <=> ADP + UDP (R00158, EC 2.7.4.22). Catalysed by uridylate kinase: pyrH (A911_06190).
2. UDP <=> UTP. ATP + UDP <=> ADP + UTP (R00156, EC 2.7.4.6). Catalysed by nucleoside-diphosphate kinase: ndk.
3. UTP => CTP. ATP + UTP + Ammonia <=> ADP + Orthophosphate + CTP (R00571, EC 6.3.4.2). Catalysed by CTP synthase: pyrG (A911_00130). Alternatively: ATP + UTP + L-Glutamine + H2O <=> ADP + Orthophosphate + CTP + L-Glutamate (R00573, EC 6.3.4.2). Catalysed by CTP synthase: pyrG.
4. CTP <=> CDP. ATP + CDP <=> ADP + CTP (R00570, EC 2.7.4.6). Catalysed by nucleoside-diphosphate kinase: ndk.

Adenine ribonucleotide biosynthesis, IMP => ADP,ATP (module M00049, complete in this genome):
1. IMP => N6-(1,2-Dicarboxyethyl)-AMP. GTP + IMP + L-Aspartate <=> GDP + Orthophosphate + N6-(1,2-Dicarboxyethyl)-AMP (R01135, EC 6.3.4.4). Catalysed by adenylosuccinate synthase: A911_07220.
2. N6-(1,2-Dicarboxyethyl)-AMP => AMP. N6-(1,2-Dicarboxyethyl)-AMP <=> Fumarate + AMP (R01083, EC 4.3.2.2). Catalysed by adenylosuccinate lyase: A911_00110.
3. AMP <=> ADP. ATP + AMP <=> 2 ADP (R00127, EC 2.7.4.3). Catalysed by adenylate kinase: adk (A911_03120).
4. ADP <=> ATP. ATP + NDP <=> ADP + Nucleoside triphosphate (R00331, EC 2.7.4.6). Catalysed by nucleoside-diphosphate kinase: ndk.

Pyrimidine deoxyribonucleotide biosynthesis, UDP => dTTP (module M00938, partly present):
1. UDP <=> dUDP. Reaction R02018 (A911_00115, nrdF), as in step 7 of module M00053.
2. dUDP <=> dUTP. Reaction R02331 (ndk), as in step 8 of module M00053.
3. dUTP => dUMP. Reaction R02100. No gene is listed for this step.
4. dUMP => dTMP. 5,10-Methylenetetrahydrofolate + dUMP + NADPH + H+ <=> Tetrahydrofolate + dTMP + NADP+ (R06613, EC 2.1.1.148). Catalysed by thymidylate synthase (FAD): thyX (A911_00125).
5. dTMP => dTDP. ATP + dTMP <=> ADP + dTDP (R02094, EC 2.7.4.9). Catalysed by dTMP kinase: tmk (A911_03710).
6. dTDP <=> dTTP. ATP + dTDP <=> ADP + dTTP (R02093, EC 2.7.4.6). Catalysed by nucleoside-diphosphate kinase: ndk.

Adenine ribonucleotide degradation, AMP => Urate (module M00958, partly present):
1. AMP => IMP. Reaction R00181. No gene is listed for this step.
2. IMP => Inosine. IMP + H2O <=> Inosine + Orthophosphate (R01126, EC 3.1.3.5). Catalysed by 5'/3'-nucleotidase: surE (A911_01410).
3. From the substrate of step 1: AMP => Adenosine. AMP + H2O <=> Adenosine + Orthophosphate (R00183, EC 3.1.3.5). Catalysed by 5'/3'-nucleotidase: surE.
4. Adenosine => Inosine. Adenosine + H2O <=> Inosine + Ammonia (R01560, EC 3.5.4.4). Catalysed by purine-nucleoside/S-methyl-5'-thioadenosine phosphorylase / adenosine deaminase: A911_05905.
5. Inosine <=> Hypoxanthine. Inosine + Orthophosphate <=> Hypoxanthine + alpha-D-Ribose 1-phosphate (R01863, EC 2.4.2.1). Catalysed by purine-nucleoside/S-methyl-5'-thioadenosine phosphorylase / adenosine deaminase: A911_05905.
6. Hypoxanthine => Xanthine. Reaction R01768 or R01769. No gene is listed for this step.
7. Xanthine => Urate. Reaction R02103 or R02107. No gene is listed for this step.

Guanine ribonucleotide degradation, GMP => Urate (module M00959, partly present):
1. GMP => Guanosine. GMP + H2O <=> Guanosine + Orthophosphate (R01227, EC 3.1.3.5). Catalysed by 5'/3'-nucleotidase: surE.
2. Guanosine <=> Guanine. Guanosine + Orthophosphate <=> Guanine + alpha-D-Ribose 1-phosphate (R02147, EC 2.4.2.1). Catalysed by purine-nucleoside/S-methyl-5'-thioadenosine phosphorylase / adenosine deaminase: A911_05905.
3. Guanine => Xanthine. Reaction R01676. No gene is listed for this step.
4. Xanthine => Urate. Reaction R02103 or R02107. No gene is listed for this step.

Further reactions:
  Adenine <=> AMP. AMP + Diphosphate <=> Adenine + 5-Phospho-alpha-D-ribose 1-diphosphate (R00190, EC 2.4.2.7). Catalysed by adenine phosphoribosyltransferase: A911_04480.
  dGMP => Deoxyguanosine. dGMP + H2O <=> Deoxyguanosine + Orthophosphate (R01968, EC 3.1.3.5). Catalysed by 5'/3'-nucleotidase: surE.
  Guanine => GMP. GMP + Diphosphate <=> Guanine + 5-Phospho-alpha-D-ribose 1-diphosphate (R01229, EC 2.4.2.22). Catalysed by xanthine phosphoribosyltransferase: A911_06655.
  dGMP <=> dGDP. ATP + dGMP <=> ADP + dGDP (R02090, EC 2.7.4.8). Catalysed by guanylate kinase: gmk.
  Uracil => UMP. UMP + Diphosphate <=> Uracil + 5-Phospho-alpha-D-ribose 1-diphosphate (R00966, EC 2.4.2.9). Catalysed by uracil phosphoribosyltransferase: upp (A911_06245).
  UMP => Uridine. UMP + H2O <=> Uridine + Orthophosphate (R00963, EC 3.1.3.5). Catalysed by 5'/3'-nucleotidase: surE.
  CMP => Cytidine. CMP + H2O <=> Cytidine + Orthophosphate (R00511, EC 3.1.3.5). Catalysed by 5'/3'-nucleotidase: surE.
  dUMP => dUDP. ATP + dUMP <=> ADP + dUDP (R02098, EC 2.7.4.9). Catalysed by dTMP kinase: tmk.
  dUMP => Deoxyuridine. dUMP + H2O <=> Deoxyuridine + Orthophosphate (R02102, EC 3.1.3.5). Catalysed by 5'/3'-nucleotidase: surE.
  dCMP => Deoxycytidine. dCMP + H2O <=> Deoxycytidine + Orthophosphate (R01664, EC 3.1.3.5). Catalysed by 5'/3'-nucleotidase: surE.
  dCTP => dUTP. dCTP + H2O <=> dUTP + Ammonia (R02325, EC 3.5.4.13). Catalysed by dCTP deaminase: dcd (A911_06275).
  dTMP => Thymidine. dTMP + H2O <=> Thymidine + Orthophosphate (R01569, EC 3.1.3.5). Catalysed by 5'/3'-nucleotidase: surE.
  dTTP => dTMP. dTTP + H2O <=> dTMP + Diphosphate (R11323, EC 3.6.1.-). Catalysed by nucleoside triphosphate pyrophosphatase: A911_02475.
  Adenosine <=> Adenine. Adenosine + Orthophosphate <=> Adenine + alpha-D-Ribose 1-phosphate (R01561, EC 2.4.2.1). Catalysed by purine-nucleoside/S-methyl-5'-thioadenosine phosphorylase / adenosine deaminase: A911_05905.
  Xanthine => Xanthosine 5'-phosphate. Xanthosine 5'-phosphate + Diphosphate <=> Xanthine + 5-Phospho-alpha-D-ribose 1-diphosphate (R02142, EC 2.4.2.22). Catalysed by xanthine phosphoribosyltransferase: A911_06655.
  Xanthosine 5'-phosphate => Xanthosine. Xanthosine 5'-phosphate + H2O <=> Xanthosine + Orthophosphate (R02719, EC 3.1.3.5). Catalysed by 5'/3'-nucleotidase: surE.
  UTP => UMP. UTP + H2O <=> UMP + Diphosphate (R00662, EC 3.6.1.-). Catalysed by nucleoside triphosphate pyrophosphatase: A911_02475.
  CTP => CMP. CTP + H2O <=> CMP + Diphosphate (R00515, EC 3.6.1.-). Catalysed by nucleoside triphosphate pyrophosphatase: A911_02475.
  XTP => Xanthosine 5'-phosphate. XTP + H2O <=> Xanthosine 5'-phosphate + Diphosphate (R02720, EC 3.6.1.66). Catalysed by XTP/dITP diphosphohydrolase: A911_06675.
  dIDP <=> dITP. ATP + dIDP <=> ADP + dITP (R03530, EC 2.7.4.6). Catalysed by nucleoside-diphosphate kinase: ndk.
  dITP => 2'-Deoxyinosine 5'-phosphate. dITP + H2O <=> 2'-Deoxyinosine 5'-phosphate + Diphosphate (R03531, EC 3.6.1.66). Catalysed by XTP/dITP diphosphohydrolase: A911_06675.
  2'-Deoxyinosine 5'-phosphate => Deoxyinosine. 2'-Deoxyinosine 5'-phosphate + H2O <=> Deoxyinosine + Orthophosphate (R12958, EC 3.1.3.5). Catalysed by 5'/3'-nucleotidase: surE.
  IDP <=> ITP. ATP + IDP <=> ADP + ITP (R00722, EC 2.7.4.6). Catalysed by nucleoside-diphosphate kinase: ndk.
  dAMP <=> dADP. ATP + dAMP <=> ADP + dADP (R01547, EC 2.7.4.3). Catalysed by adenylate kinase: adk.
  dAMP => Deoxyadenosine. dAMP + H2O <=> Deoxyadenosine + Orthophosphate (R02088, EC 3.1.3.5). Catalysed by 5'/3'-nucleotidase: surE.

Modules complete in this genome:
  Adenine ribonucleotide biosynthesis, IMP => ADP,ATP (M00049)
  Guanine ribonucleotide biosynthesis, IMP => GDP,GTP (M00050)
  Pyrimidine ribonucleotide biosynthesis, UMP => UDP/UTP,CDP/CTP (M00052)
  Deoxyribonucleotide biosynthesis, ADP/GDP/CDP/UDP => dATP/dGTP/dCTP/dUTP (M00053)
